Riboflavin metabolism in an organism or community that the file does not name
Subsystem of Model Exported from COBRA Toolbox (computer-aided-biotech/iMN22HE), a genome-scale metabolic model of an organism or community that the file does not name. It holds 3 reactions and 1 gene.
The model file names no subsystems; reactions are grouped by the subsystem or pathway that their identifiers have in BiGG, VMH, KEGG or MetaCyc, so a group may be only a fragment of its pathway.

1. 2 5 diamino 6 ribosylamino 4 3H pyrimidinone 5 phosphate reductase nadph (DROPPRy)
   2,5-Diamino-6-hydroxy-4-(5'-phosphoribosylamino)-pyrimidine + H+ + Nicotinamide adenine dinucleotide phosphate - reduced -> 2,5-diamino-6-ribitylamino-4(3H)-pyrimidinone 5'-phosphate + Nicotinamide adenine dinucleotide phosphate  (cytosol)

2. 2 5 diamino 6 ribitylamino 4 3H pyrimidinone 5 phosphate deaminase (DRTPPD)
   2,5-diamino-6-ribitylamino-4(3H)-pyrimidinone 5'-phosphate + H2O + H+ <-> 5-Amino-6-(5'-phosphoribitylamino)uracil + Ammonium  (cytosol)

3. CTP-dependent riboflavin kinase (R08574), EC 2.7.1.161
   CTP + Riboflavin <-> CDP + FMN + H+  (cytosol)
   Genes: G_ANME2D_RS10575 [ANME2D_RS10575]